Glycolysis / Gluconeogenesis in Staphylococcus haemolyticus
Subsystem of 1283.980 (emmamglass/PATHGENN), a genome-scale metabolic model of Staphylococcus haemolyticus. It holds 31 reactions and 55 genes.
The model file names no subsystems; reactions are grouped by the subsystem or pathway that their identifiers have in BiGG, VMH, KEGG or MetaCyc, so a group may be only a fragment of its pathway.
The model names genes by KEGG entries, such as bgd:bgla_1g08700. These are probably homologs, not this organism's own genes.

1. ATP:alpha-D-glucose 6-phosphotransferase (rxn38359_c), EC 2.7.1.1, 2.7.1.2
   ALPHA-D-GLUCOSE + ATP <=> 6-O-phosphonato-alpha-D-glucopyranose + ADP + H+  (cytosol)
   Genes: bgd:bgla_1g08700 or bce:BC0441 or sha:SH1369 or upi:EJG51_007175

2. RXN-6182 (rxn38399_c), EC 5.3.1.9
   6-O-phosphonato-alpha-D-glucopyranose <=> 6-O-phosphonato-beta-D-fructofuranose  (cytosol)
   Genes: sha:SH1988 or eio:H9L01_02140

3. 6-phosphofructokinase (rxn38004_c), EC 2.7.1.11
   ATP + 6-O-phosphonato-beta-D-fructofuranose <=> 1,6-di-O-phosphonato-beta-D-fructofuranose + ADP + H+  (cytosol)
   Genes: shh:ShL2_01111

4. 1,6-Diphosphofructose aldolase (rxn38097_c), EC 4.1.2.13
   1,6-di-O-phosphonato-beta-D-fructofuranose <=> Glycerone-phosphate + Glyceraldehyde3-phosphate  (cytosol)
   Genes: sha:SH0450 or sha:SH0910

5. Triosephosphate Isomerase (rxn33035_c), EC 5.3.1.1
   Glyceraldehyde3-phosphate <=> Glycerone-phosphate  (cytosol)
   Genes: sha:SH2111

6. 3-phosphoglyceraldehyde dehydrogenase (rxn38113_c), EC 1.2.1.12, 1.2.1.59
   Glyceraldehyde3-phosphate + NAD + Phosphate <=> NADH + H+ + 1,3-Bisphospho-D-glycerate  (cytosol)
   Genes: sha:SH1238 or shh:ShL2_01966

7. 3-PGK (rxn38257_c), EC 2.7.2.3
   ATP + 3-Phosphoglycerate <=> ADP + 1,3-Bisphospho-D-glycerate  (cytosol)
   Genes: shh:ShL2_01965

8. D-fructose 1,6-diphosphatase (rxn30665_c), EC 3.1.3.11
   H2O + 1,6-di-O-phosphonato-beta-D-fructofuranose <=> Phosphate + 6-O-phosphonato-beta-D-fructofuranose  (cytosol)
   Genes: sha:SH0559

9. Protein-N(pai)-phosphohistidine:sugar N(pai)-phosphotransferase (rxn15363_c), EC 2.7.1.69
   Protein N-pros-phosphohistidine + ALPHA-D-GLUCOSE <=> Protein histidine + 6-O-phosphonato-alpha-D-glucopyranose  (cytosol)
   Genes: sha:SH0358 or shh:ShL2_00417 or shh:ShL2_01368

10. Protein-N(pai)-phosphohistidine:sugar N(pai)-phosphotransferase (rxn06678_c), EC 2.7.1.69
   Salicin + Protein N-pros-phosphohistidine <=> Salicin-6P + Protein histidine  (cytosol)
   Genes: shh:ShL2_01368

11. Salicin 6-phosphate glucohydrolase (rxn03482_c), EC 3.2.1.86
   Salicin-6P + H2O <=> Saligenin + beta-D-Glucose 6-phosphate  (cytosol)
   Genes: shh:ShL2_00350

12. Arbutin 6-phosphate glucohydrolase (rxn03481_c), EC 3.2.1.86
   Arbutin-6P + H2O <=> Quinol + beta-D-Glucose 6-phosphate  (cytosol)
   Genes: shh:ShL2_00350

13. Glucokinase (rxn33404_c), EC 2.7.1.1, 2.7.1.2
   ATP + beta-D-Glucose <=> ADP + H+ + beta-D-Glucose 6-phosphate  (cytosol)
   Genes: bgd:bgla_1g08700 or bce:BC0441 or sha:SH1369 or upi:EJG51_007175

14. Glucose-6-Phosphate Isomerase (rxn34220_c), EC 5.1.3.15, 5.3.1.9
   D-glucose-6-phosphate <=> beta-D-Glucose 6-phosphate  (cytosol)
   Genes: sha:SH1988 or eio:H9L01_02140

15. Glucose-6-Phosphate Isomerase (rxn33486_c), EC 5.3.1.9
   beta-D-Glucose 6-phosphate <=> D-fructose-6-phosphate  (cytosol)
   Genes: sha:SH1988 or eio:H9L01_02140

16. Protein-N(pai)-phosphohistidine:sugar N(pai)-phosphotransferase (rxn06860_c), EC 2.7.1.69
   Ursin + Protein N-pros-phosphohistidine <=> Arbutin-6P + Protein histidine  (cytosol)
   Genes: shh:ShL2_01368

17. ALCOHOL-DEHYDROG-RXN (rxn38034_c), EC 1.1.1.1, 1.1.1.71
   Ethanol + NAD <=> Acetaldehyde + NADH + H+  (cytosol)
   Genes: efa:EF0111 or sha:SH0373 or reh:H16_B1699 or std:SPPN_10495

18. Aldehyde Dehydrogenase, Putative (Aldh) (rxn31362_c), EC 1.2.1.3, 1.2.1.5
   H2O + NAD + Acetaldehyde <=> NADH + Acetate + 2 H+  (cytosol)
   Genes: sha:SH0547 or shh:ShL2_02157 or sha:SH1033 or sha:SH0913

19. Acetyl-Coa Synthetase (rxn30338_c), EC 6.2.1.1
   ATP + CoA + Acetate => PPi + AMP + Acetyl-CoA + H+  (cytosol)
   Genes: shh:ShL2_01077 or sha:SH0436 or lok:Loa_02491

20. pyruvate synthase (rxn35453_c), EC 1.2.7.-, 1.2.7.1
   2 Oxidizedferredoxin + CoA + Pyruvate <=> 2 Reducedferredoxin + CO2 + Acetyl-CoA + H+  (cytosol)
   Genes: shh:ShL2_01554 or sha:SH1623

21. DIHYDLIPACETRANS-RXN (rxn38077_c), EC 2.3.1.12
   Acetyl-CoA + Dihydrolipoamide <=> CoA + S-Acetyldihydrolipoamide  (cytosol)
   Genes: sha:SH1857 or shh:ShL2_00149

22. 2-(alpha-Hydroxyethyl)thiamine diphosphate:lipoamide (rxn34254_c), EC 1.2.4.1
   Lipoamide + 2-Hydroxyethyl-ThPP <=> TPP + S-Acetyldihydrolipoamide  (cytosol)
   Genes: ppd:Ppro_1027 or sha:SH1858 or fpf:DCC35_08600 or sha:SH1859

23. pyruvate dehydrogenase E1 component alpha subunit (rxn31361_c), EC 1.2.4.1, 2.2.1.6, 4.1.1.1
   Pyruvate + TPP + H+ => CO2 + 2-Hydroxyethyl-ThPP  (cytosol)
   Genes: sha:SH0461 or sha:SH0979 or ppd:Ppro_1027 or sha:SH0978 or sha:SH1858 or fpf:DCC35_08600 or sha:SH1859

24. 2-Phospho-D-glycerate 2,3-phosphomutase (rxn35234_c), EC 5.4.2.1, 5.4.2.11, 5.4.2.12
   3-Phosphoglycerate <=> 2-Phospho-D-glycerate  (cytosol)
   Genes: sha:SH0636 or shh:ShL2_01963 or seqi:A6J79_07920 or shh:ShL2_02370

25. 14-3-2-protein (rxn37953_c), EC 4.2.1.11
   2-Phospho-D-glycerate <=> H2O + Phosphoenolpyruvate  (cytosol)
   Genes: sha:SH2109

26. ATP:pyruvate 2-O-phosphotransferase (rxn35242_c), EC 2.7.1.40
   ADP + Phosphoenolpyruvate + H+ <=> ATP + Pyruvate  (cytosol)
   Genes: sha:SH1227

27. (S)-Lactate:NAD+ oxidoreductase (rxn34240_c), EC 1.1.1.27
   NAD + L-Lactate <=> NADH + Pyruvate + H+  (cytosol)
   Genes: shh:ShL2_00421

28. ATP:oxaloacetate carboxy-lyase (transphosphorylating) (rxn35519_c), EC 4.1.1.49
   ATP + Oxaloacetate <=> ADP + CO2 + Phosphoenolpyruvate  (cytosol)
   Genes: shh:ShL2_01022

29. Enzyme N6-(Dihydrolipoyl)Lysine:Nad+ Oxidoreductase; Dihydrolipoyl Dehydrogenase (rxn31329_c), EC 1.8.1.4
   NAD + Dihydrolipoamide-E <=> NADH + H+ + Enzyme N6-(lipoyl)lysine  (cytosol)
   Genes: sha:SH1856 or sha:SH0227 or shh:ShL2_00146 or sha:SH1397

30. Phosphoglucomutase (rxn33867_c), EC 5.4.2.2, 5.4.2.5
   Glucose-1-phosphate <=> D-glucose-6-phosphate  (cytosol)
   Genes: sha:SH0301 or salx:SALLE_v1c03860

31. Aldose 1-epimerase (rxn34185_c), EC 5.1.3.3
   D-Glucose <=> beta-D-Glucose  (cytosol)
   Genes: sha:SH0718